# Cardiolipin Biosynthesis CL(14:0/i-17:0/a-21:0/a-25:0) (SMP0634805)

Organism: Rattus norvegicus
Category: Metabolite Pathway / Metabolic
Propagated by homology from SMP0203900

## Summary
Cardiolipin (CL) is an important component of the inner mitochondrial membrane where it constitutes about 20% of the total lipid composition. It is essential for the optimal function of numerous enzymes that are involved in mitochondrial energy metabolism (Wikipedia). Cardiolipin biosynthesis occurs mainly in the mitochondria, but there also exists an alternative synthesis route for CDP-diacylglycerol that takes place in the endoplasmic reticulum. This second route may supplement this pathway. All membrane-localized enzymes are coloured dark green in the image. First, dihydroxyacetone phosphate (or glycerone phosphate) from glycolysis is used by the cytosolic enzyme glycerol-3-phosphate dehydrogenase [NAD(+)] to synthesize sn-glycerol 3-phosphate. Second, the mitochondrial outer membrane enzyme glycerol-3-phosphate acyltransferase esterifies an acyl-group to the sn-1 position of sn-glycerol 3-phosphate to form 1-acyl-sn-glycerol 3-phosphate (lysophosphatidic acid or LPA). Third, the enzyme 1-acyl-sn-glycerol-3-phosphate acyltransferase converts LPA into phosphatidic acid (PA or 1,2-diacyl-sn-glycerol 3-phosphate) by esterifying an acyl-group to the sn-2 position of the glycerol backbone. PA is then transferred to the inner mitochondrial membrane to continue cardiolipin synthesis. Fourth, magnesium-dependent phosphatidate cytidylyltransferase catalyzes the conversion of PA into CDP-diacylglycerol. Fifth, CDP-diacylglycerol--glycerol-3-phosphate 3-phosphatidyltransferase synthesizes phosphatidylglycerophosphate (PGP). Sixth, phosphatidylglycerophosphatase and protein-tyrosine phosphatase dephosphorylates PGP to form phosphatidylglycerol (PG). Last, cardiolipin synthase catalyzes the synthesis of cardiolipin by transferring a phosphatidyl group from a second CDP-diacylglycerol to PG. It requires a divalent metal cation cofactor.

## References
PMID 15057822, PMID 22673903, PMID 15489334, PMID 15632090